Drug metabolism in Acinetobacter radioresistens SK82
Subsystem of AGORA2 Acinetobacter radioresistens SK82, a genome-scale metabolic model of Acinetobacter radioresistens SK82, version 2.01. It holds 9 reactions and 1 gene.

1. Chloramphenicol Microbiota nitroreduction (CAP_NR)
   Chloramphenicol + H+ + NADPH ⇌ H2O + NADP+ + Nitrosochloramphenicol  (cytosol)
   Genes: 596318.3.1485.peg

2. Chloramphenicol Microbiota nitroreduction, periplasmatic (CAP_NRepp)
   Chloramphenicol [periplasm] + H+ [cytosol] + NADPH [cytosol] ⇌ H2O [cytosol] + NADP+ [cytosol] + Nitrosochloramphenicol [periplasm]

3. Cytochrome Cbb3 oxidase (Ubiquinol), periplasmatic (CCOuqpp)
   4 H+ [cytosol] + 0.5 O2 [cytosol] + Ubiquinol-8 [cytosol] → H2O [cytosol] + 4 H+ [periplasm] + Ubiquinone-8 [cytosol]

4. Clonazepam Microbiota nitroreduction (CZP_NR)
   Clonazepam + 3 H+ + 3 NADPH ⇌ 7-Aminoclonazepam + 2 H2O + 3 NADP+  (cytosol)
   Genes: 596318.3.1485.peg

5. Clonazepam Microbiota nitroreduction, periplasmatic (CZP_NRepp)
   Clonazepam [periplasm] + 3 H+ [cytosol] + 3 NADPH [cytosol] ⇌ 7-Aminoclonazepam [periplasm] + 2 H2O [cytosol] + 3 NADP+ [cytosol]

6. H+/K+ Gastric/Non-Gastric P-ATPase And ABC ATPase, periplasmatic (HKtpp), EC 3.6.3.10, 3.6.3.12
   ATP [cytosol] + H2O [cytosol] + potassium [periplasm] → ADP [cytosol] + H+ [periplasm] + potassium [cytosol] + phosphate [cytosol]

7. Nitrazepam Microbiota nitroreduction (NZP_NR)
   3 H+ + 3 NADPH + Nitrazepam, Benzalin, Neozepam ⇌ 7-Amino Nitrozepam + 2 H2O + 3 NADP+  (cytosol)
   Genes: 596318.3.1485.peg

8. Nitrazepam Microbiota nitroreduction, irreversible, periplasmatic (NZP_NReipp)
   3 H+ [periplasm] + 3 NADPH [cytosol] + Nitrazepam, Benzalin, Neozepam [periplasm] → 7-Amino Nitrozepam [periplasm] + 2 H2O [periplasm] + 3 NADP+ [cytosol]

9. NAD(P) transhydrogenase, periplasmatic (THD2pp), EC 1.6.1.1
   2 H+ [periplasm] + NADH [cytosol] + NADP+ [cytosol] → 2 H+ [cytosol] + NAD+ [cytosol] + NADPH [cytosol]